A KEGG organism pathway
Organism: Azospirillum ramasamyi (Prokaryotes > Bacteria > Alphaproteobacteria > Azospirillum) (part 2 of 2)
Projected from a reference pathway through KEGG orthologs, so not all of it need apply to this organism.

[Reaction sequence 13 (genes listed for only part of it)]
9. Enoylpimeloyl-[acp] methyl ester => Pimeloyl-[acyl-carrier protein] methyl ester. Enoylpimeloyl-[acp] methyl ester + NADPH + H+ <=> Pimeloyl-[acyl-carrier protein] methyl ester + NADP+ (R10122, EC 1.3.1.10). Catalysed by enoyl-[acyl-carrier protein] reductase I: DM194_03120, DM194_08190.
10. Pimeloyl-[acyl-carrier protein] methyl ester => Pimeloyl-[acyl-carrier protein]. Reaction R09725. No gene is listed for this step.

[Reaction sequence 14 (genes listed for only part of it)]
1. Chorismate <=> 4-Hydroxybenzoate. Reaction R01302. No gene is listed for this step.
2. 4-Hydroxybenzoate + all-trans-Polyprenyl diphosphate => 4-Hydroxy-3-polyprenylbenzoate. all-trans-Polyprenyl diphosphate + 4-Hydroxybenzoate <=> 4-Hydroxy-3-polyprenylbenzoate + Diphosphate (R05000, EC 2.5.1.39). Catalysed by 4-hydroxybenzoate polyprenyltransferase: DM194_02500.
3. 4-Hydroxy-3-polyprenylbenzoate => 2-Polyprenylphenol. 2-Polyprenylphenol + CO2 <=> 4-Hydroxy-3-polyprenylbenzoate (R04985, EC 4.1.1.98). Catalysed by 4-hydroxy-3-polyprenylbenzoate decarboxylase: DM194_08790; flavin prenyltransferase: DM194_05470.
4. 2-Polyprenylphenol => 2-Polyprenyl-6-hydroxyphenol. Reaction R08768. No gene is listed for this step.
5. 2-Polyprenyl-6-hydroxyphenol => 2-Polyprenyl-6-methoxyphenol. 2-Polyprenyl-6-hydroxyphenol + S-Adenosyl-L-methionine <=> 2-Polyprenyl-6-methoxyphenol + S-Adenosyl-L-homocysteine (R08769, EC 2.1.1.222). Catalysed by 2-polyprenyl-6-hydroxyphenyl methylase / 3-demethylubiquinone-9 3-methyltransferase: DM194_11015, DM194_26845.
6. 2-Polyprenyl-6-methoxyphenol => 2-Methoxy-6-all-trans-polyprenyl-1,4-benzoquinol. 2-Polyprenyl-6-methoxyphenol + Oxygen <=> 2-Methoxy-6-all-trans-polyprenyl-1,4-benzoquinol + H2O (R12658, EC 1.14.13.-). Catalysed by 2-octaprenyl-6-methoxyphenol hydroxylase: DM194_23265.
7. 2-Methoxy-6-all-trans-polyprenyl-1,4-benzoquinol => 5-Methoxy-2-methyl-3-(all-trans-polyprenyl)benzene-1,4-diol. S-Adenosyl-L-methionine + 2-Methoxy-6-all-trans-polyprenyl-1,4-benzoquinol <=> S-Adenosyl-L-homocysteine + 5-Methoxy-2-methyl-3-(all-trans-polyprenyl)benzene-1,4-diol (R09737, EC 2.1.1.201). Catalysed by demethylmenaquinone methyltransferase / 2-methoxy-6-polyprenyl-1,4-benzoquinol methylase: ubiE (DM194_00135), DM194_19675.
8. 5-Methoxy-2-methyl-3-(all-trans-polyprenyl)benzene-1,4-diol => 3-Demethylubiquinol. 5-Methoxy-2-methyl-3-(all-trans-polyprenyl)benzene-1,4-diol + Reduced acceptor + Oxygen <=> 3-Demethylubiquinol + Acceptor + H2O (R12067, EC 1.14.99.60). Catalysed by 3-demethoxyubiquinol 3-hydroxylase: DM194_09980.
9. 3-Demethylubiquinol => Ubiquinol. S-Adenosyl-L-methionine + 3-Demethylubiquinol <=> S-Adenosyl-L-homocysteine + Ubiquinol (R12657, EC 2.1.1.64). Catalysed by 2-polyprenyl-6-hydroxyphenyl methylase / 3-demethylubiquinone-9 3-methyltransferase: DM194_11015, DM194_26845.

[Reaction sequence 15 (genes listed for only part of it)]
1. GTP => 2,5-Diamino-6-(5-phospho-D-ribosylamino)pyrimidin-4(3H)-one. Reaction R00425 (ribA, ribB), as in step 1 of reaction sequence 12.
2. 2,5-Diamino-6-(5-phospho-D-ribosylamino)pyrimidin-4(3H)-one => Dihydroneopterin phosphate. Reaction R11072. No gene is listed for this step.
3. Dihydroneopterin phosphate => 7,8-Dihydroneopterin. Reaction R04621. No gene is listed for this step.
4. 7,8-Dihydroneopterin => 6-(Hydroxymethyl)-7,8-dihydropterin. 7,8-Dihydroneopterin <=> Glycolaldehyde + 6-(Hydroxymethyl)-7,8-dihydropterin (R03504, EC 4.1.2.25). Catalysed by 7,8-dihydroneopterin aldolase/epimerase/oxygenase: DM194_17190, DM194_22610.
5. 6-(Hydroxymethyl)-7,8-dihydropterin => 6-Hydroxymethyl-7,8-dihydropterin diphosphate. ATP + 6-(Hydroxymethyl)-7,8-dihydropterin <=> AMP + 6-Hydroxymethyl-7,8-dihydropterin diphosphate (R03503, EC 2.7.6.3). Catalysed by 2-amino-4-hydroxy-6-hydroxymethyldihydropteridine diphosphokinase: folK (DM194_12885).
6. From the product of step 4: 6-(Hydroxymethyl)-7,8-dihydropterin => Dihydropteroate. 6-(Hydroxymethyl)-7,8-dihydropterin + 4-Aminobenzoate <=> Dihydropteroate + H2O (R03066, EC 2.5.1.15). Catalysed by dihydropteroate synthase: folP (DM194_25945).
7. From the product of step 5: 6-Hydroxymethyl-7,8-dihydropterin diphosphate => Dihydropteroate. 6-Hydroxymethyl-7,8-dihydropterin diphosphate + 4-Aminobenzoate <=> Diphosphate + Dihydropteroate (R03067, EC 2.5.1.15). Catalysed by dihydropteroate synthase: folP.
8. Dihydropteroate => Dihydrofolate. ATP + Dihydropteroate + L-Glutamate <=> ADP + Orthophosphate + Dihydrofolate (R02237, EC 6.3.2.12, 6.3.2.17). Catalysed by dihydrofolate synthase / folylpolyglutamate synthase: DM194_11300.
9. Dihydrofolate <=> Tetrahydrofolate. Tetrahydrofolate + NAD+ <=> Dihydrofolate + NADH + H+ (R00936, EC 1.5.1.3). Catalysed by dihydrofolate reductase: DM194_11650. Alternatively: Tetrahydrofolate + NADP+ <=> Dihydrofolate + NADPH + H+ (R00939, EC 1.5.1.3). Catalysed by dihydrofolate reductase: DM194_11650.

[Reaction sequence 16 (genes listed for only part of it)]
1. L-Tryptophan => L-Formylkynurenine. L-Tryptophan + Oxygen <=> L-Formylkynurenine (R00678, EC 1.13.11.11). Catalysed by tryptophan 2,3-dioxygenase: kynA (DM194_20775).
2. L-Formylkynurenine => L-Kynurenine. L-Formylkynurenine + H2O <=> Formate + L-Kynurenine (R01959, EC 3.5.1.9). Catalysed by arylformamidase: DM194_20770.
3. L-Kynurenine => 3-Hydroxy-L-kynurenine. Reaction R01960. No gene is listed for this step.
4. 3-Hydroxy-L-kynurenine => 3-Hydroxyanthranilate. 3-Hydroxy-L-kynurenine + H2O <=> 3-Hydroxyanthranilate + L-Alanine (R02668, EC 3.7.1.3). Catalysed by kynureninase: kynU (DM194_20780).
5. 3-Hydroxyanthranilate => 2-Amino-3-carboxymuconate semialdehyde. Reaction R02665. No gene is listed for this step.
6. 2-Amino-3-carboxymuconate semialdehyde => Quinolinate. Quinolinate + H2O <=> 2-Amino-3-carboxymuconate semialdehyde (R04293). Non-enzymatic.
7. Quinolinate => Nicotinate D-ribonucleotide. Reaction R03348 (DM194_22770), as in step 3 of reaction sequence 2.
8. Nicotinate D-ribonucleotide => Deamino-NAD+. Reaction R03005 (DM194_08950), as in step 4 of reaction sequence 2.
9. Deamino-NAD+ => NAD+. Reaction R00189 (nadE), as in step 5 of reaction sequence 2. Alternatively: Reaction R00257 (DM194_18010), as in step 5 of reaction sequence 2.

[Reaction sequence 17]
1. L-Glutamine => Carbamoyl phosphate. 2 ATP + L-Glutamine + HCO3- + H2O <=> 2 ADP + Orthophosphate + L-Glutamate + Carbamoyl phosphate (R00575, EC 6.3.5.5). Catalysed by carbamoyl-phosphate synthase large subunit: DM194_00295; carbamoyl-phosphate synthase small subunit: DM194_03390.
2. Carbamoyl phosphate => N-Carbamoyl-L-aspartate. Carbamoyl phosphate + L-Aspartate <=> Orthophosphate + N-Carbamoyl-L-aspartate (R01397, EC 2.1.3.2). Catalysed by aspartate carbamoyltransferase catalytic subunit: pyrB (DM194_04930).
3. N-Carbamoyl-L-aspartate => (S)-Dihydroorotate. (S)-Dihydroorotate + H2O <=> N-Carbamoyl-L-aspartate (R01993, EC 3.5.2.3). Catalysed by dihydroorotase: DM194_04935, DM194_07485, DM194_22045.
4. (S)-Dihydroorotate => Orotate. (S)-Dihydroorotate + Quinone <=> Orotate + Hydroquinone (R01868, EC 1.3.5.2). Catalysed by dihydroorotate dehydrogenase: DM194_09650.
5. Orotate + 5-Phospho-alpha-D-ribose 1-diphosphate => Orotidine 5'-phosphate. Orotidine 5'-phosphate + Diphosphate <=> Orotate + 5-Phospho-alpha-D-ribose 1-diphosphate (R01870, EC 2.4.2.10). Catalysed by orotate phosphoribosyltransferase: DM194_02270.
6. Orotidine 5'-phosphate => UMP. Orotidine 5'-phosphate <=> UMP + CO2 (R00965, EC 4.1.1.23). Catalysed by orotidine-5'-phosphate decarboxylase: DM194_10415.

[Reaction sequence 18 (genes listed for only part of it)]
1. Sulfur-carrier protein => Adenylyl-[sulfur-carrier protein]. Reaction R07459. No gene is listed for this step.
2. Adenylyl-[sulfur-carrier protein] => Thiocarboxy-[sulfur-carrier protein]. Reaction R07461. No gene is listed for this step.
3. New starting compound: Glycine => Iminoglycine. Glycine + Oxygen <=> Iminoglycine + Hydrogen peroxide (R07463, EC 1.4.3.19). Catalysed by glycine oxidase: thiO (DM194_00840).
4. 1-Deoxy-D-xylulose 5-phosphate + Iminoglycine + Thiocarboxy-[sulfur-carrier protein] => 2-[(2R,5Z)-2-Carboxy-4-methylthiazol-5(2H)-ylidene]ethyl phosphate. 1-Deoxy-D-xylulose 5-phosphate + Iminoglycine + Thiocarboxy-[sulfur-carrier protein] <=> 2-[(2R,5Z)-2-Carboxy-4-methylthiazol-5(2H)-ylidene]ethyl phosphate + Sulfur-carrier protein + 2 H2O (R10247, EC 2.8.1.10). Catalysed by thiazole synthase: thiG (DM194_00830).
5. 2-[(2R,5Z)-2-Carboxy-4-methylthiazol-5(2H)-ylidene]ethyl phosphate => 2-(2-Carboxy-4-methylthiazol-5-yl)ethyl phosphate. Reaction R09977. No gene is listed for this step.
6. New starting compound: Aminoimidazole ribotide => 4-Amino-2-methyl-5-(phosphooxymethyl)pyrimidine. Aminoimidazole ribotide + S-Adenosyl-L-methionine <=> 4-Amino-2-methyl-5-(phosphooxymethyl)pyrimidine + 5'-Deoxyadenosine + L-Methionine + Formate + CO (R03472, EC 4.1.99.17). Catalysed by phosphomethylpyrimidine synthase: DM194_01335.
7. 4-Amino-2-methyl-5-(phosphooxymethyl)pyrimidine => 4-Amino-5-hydroxymethyl-2-methylpyrimidine diphosphate. ATP + 4-Amino-2-methyl-5-(phosphooxymethyl)pyrimidine <=> ADP + 4-Amino-5-hydroxymethyl-2-methylpyrimidine diphosphate (R04509, EC 2.7.4.7). Catalysed by hydroxymethylpyrimidine/phosphomethylpyrimidine kinase: thiD (DM194_25935).
8. 4-Amino-5-hydroxymethyl-2-methylpyrimidine diphosphate + 2-(2-Carboxy-4-methylthiazol-5-yl)ethyl phosphate => Thiamin monophosphate. 4-Amino-5-hydroxymethyl-2-methylpyrimidine diphosphate + 2-(2-Carboxy-4-methylthiazol-5-yl)ethyl phosphate <=> Thiamin monophosphate + Diphosphate + CO2 (R10712, EC 2.5.1.3). Catalysed by thiamine-phosphate pyrophosphorylase: thiE (DM194_02985), DM194_15905.
9. Thiamin monophosphate => Thiamin diphosphate. ATP + Thiamin monophosphate <=> ADP + Thiamin diphosphate (R00617, EC 2.7.4.16). Catalysed by thiamine-monophosphate kinase: thiL (DM194_03245).

[Reaction sequence 19 (genes listed for only part of it)]
1. D-Erythrose 4-phosphate <=> 4-Phospho-D-erythronate. Reaction R01825. No gene is listed for this step.
2. 4-Phospho-D-erythronate <=> 2-Oxo-3-hydroxy-4-phosphobutanoate. Reaction R04210. No gene is listed for this step.
3. 2-Oxo-3-hydroxy-4-phosphobutanoate <=> O-Phospho-4-hydroxy-L-threonine. O-Phospho-4-hydroxy-L-threonine + 2-Oxoglutarate <=> 2-Oxo-3-hydroxy-4-phosphobutanoate + L-Glutamate (R05085, EC 2.6.1.52). Catalysed by phosphoserine aminotransferase: DM194_19145.
4. O-Phospho-4-hydroxy-L-threonine => 2-Amino-3-oxo-4-phosphonooxybutyrate. O-Phospho-4-hydroxy-L-threonine + NAD+ <=> 2-Amino-3-oxo-4-phosphonooxybutyrate + NADH + H+ (R05681, EC 1.1.1.262). Catalysed by 4-hydroxythreonine-4-phosphate dehydrogenase: DM194_05855.
5. 2-Amino-3-oxo-4-phosphonooxybutyrate => 3-Amino-2-oxopropyl phosphate. 2-Amino-3-oxo-4-phosphonooxybutyrate <=> 3-Amino-2-oxopropyl phosphate + CO2 (R07406, EC 1.1.1.262). Catalysed by 4-hydroxythreonine-4-phosphate dehydrogenase: DM194_05855.
6. 3-Amino-2-oxopropyl phosphate => Pyridoxine phosphate. 3-Amino-2-oxopropyl phosphate + 1-Deoxy-D-xylulose 5-phosphate <=> Pyridoxine phosphate + Orthophosphate + 2 H2O (R05838, EC 2.6.99.2). Catalysed by pyridoxine 5-phosphate synthase: DM194_05830.
7. Pyridoxine phosphate => Pyridoxal phosphate. Pyridoxine phosphate + Oxygen <=> Hydrogen peroxide + Pyridoxal phosphate (R00278, EC 1.4.3.5). Catalysed by pyridoxamine 5'-phosphate oxidase: pdxH (DM194_03140).

[Reaction sequence 20 (genes listed for only part of it)]
1. L-Valine <=> 3-Methyl-2-oxobutanoic acid. L-Valine + 2-Oxoglutarate <=> 3-Methyl-2-oxobutanoic acid + L-Glutamate (R01214, EC 2.6.1.42). Catalysed by branched-chain amino acid aminotransferase: DM194_10780, DM194_18120.
2. 3-Methyl-2-oxobutanoic acid => 2-Dehydropantoate. 5,10-Methylenetetrahydrofolate + 3-Methyl-2-oxobutanoic acid + H2O <=> Tetrahydrofolate + 2-Dehydropantoate (R01226, EC 2.1.2.11). Catalysed by 3-methyl-2-oxobutanoate hydroxymethyltransferase: panB (DM194_07255).
3. 2-Dehydropantoate => (R)-Pantoate. (R)-Pantoate + NADP+ <=> 2-Dehydropantoate + NADPH + H+ (R02472, EC 1.1.1.169). Catalysed by 2-dehydropantoate 2-reductase: DM194_15965, DM194_17890, DM194_21425.
4. New starting compound: L-Aspartate => beta-Alanine. Reaction R00489. No gene is listed for this step.
5. (R)-Pantoate + beta-Alanine => Pantothenate. ATP + (R)-Pantoate + beta-Alanine <=> AMP + Diphosphate + Pantothenate (R02473, EC 6.3.2.1). Catalysed by pantoate--beta-alanine ligase: DM194_16630.

[Reaction sequence 21 (genes listed for only part of it)]
1. D-Glyceraldehyde 3-phosphate => (5-Formylfuran-3-yl)methyl phosphate. (5-Formylfuran-3-yl)methyl phosphate + Orthophosphate + 2 H2O <=> 2 D-Glyceraldehyde 3-phosphate (R10935, EC 4.2.3.153). Catalysed by (5-formylfuran-3-yl)methyl phosphate synthase: DM194_17210.
2. (5-Formylfuran-3-yl)methyl phosphate => [5-(Aminomethyl)furan-3-yl]methyl phosphate. Reaction R11038. No gene is listed for this step.
3. [5-(Aminomethyl)furan-3-yl]methyl phosphate => [5-(Aminomethyl)furan-3-yl]methyl diphosphate. [5-(Aminomethyl)furan-3-yl]methyl phosphate + ATP <=> [5-(Aminomethyl)furan-3-yl]methyl diphosphate + ADP (R11039, EC 2.7.4.31). Catalysed by 5-(aminomethyl)-3-furanmethanol phosphate kinase: DM194_17195.
4. New starting compound: L-Tyrosine => Tyramine. Reaction R00736. No gene is listed for this step.
5. Tyramine => gamma-Glutamyltyramine. ATP + Tyramine + L-Glutamate <=> ADP + Orthophosphate + gamma-Glutamyltyramine (R10902, EC 6.3.4.24). Catalysed by tyramine---L-glutamate ligase: DM194_22135.
6. [5-(Aminomethyl)furan-3-yl]methyl diphosphate + gamma-Glutamyltyramine => (4-{4-[2-(gamma-L-Glutamylamino)ethyl]phenoxymethyl}furan-2-yl)methanamine. [5-(Aminomethyl)furan-3-yl]methyl diphosphate + gamma-Glutamyltyramine <=> (4-{4-[2-(gamma-L-Glutamylamino)ethyl]phenoxymethyl}furan-2-yl)methanamine + Diphosphate (R11040, EC 2.5.1.131). Catalysed by (4-(4-[2-(gamma-L-glutamylamino)ethyl]phenoxymethyl)furan-2-yl)methanamine synthase: DM194_17070.

[Reaction sequence 22 (genes listed for only part of it)]
1. Tetrahydrofolate => 5,10-Methylenetetrahydrofolate. 5,10-Methylenetetrahydrofolate + Glycine + H2O <=> Tetrahydrofolate + L-Serine (R00945, EC 2.1.2.1). Catalysed by glycine hydroxymethyltransferase: glyA (DM194_03225).
2. 5,10-Methylenetetrahydrofolate <=> 5,10-Methenyltetrahydrofolate. 5,10-Methylenetetrahydrofolate + NADP+ <=> 5,10-Methenyltetrahydrofolate + NADPH (R01220, EC 1.5.1.5). Catalysed by methylenetetrahydrofolate dehydrogenase (NADP+) / methenyltetrahydrofolate cyclohydrolase: DM194_11325.
3. 5,10-Methenyltetrahydrofolate <=> 10-Formyltetrahydrofolate. 5,10-Methenyltetrahydrofolate + H2O <=> 10-Formyltetrahydrofolate + H+ (R01655, EC 3.5.4.9). Catalysed by methylenetetrahydrofolate dehydrogenase (NADP+) / methenyltetrahydrofolate cyclohydrolase: DM194_11325.
4. 10-Formyltetrahydrofolate => Tetrahydrofolate. Reaction R00943. No gene is listed for this step.

[Further reactions]
Demethylmenaquinol => Menaquinol. Demethylmenaquinol + S-Adenosyl-L-methionine <=> Menaquinol + S-Adenosyl-L-homocysteine (R09736, EC 2.1.1.163). Catalysed by demethylmenaquinone methyltransferase / 2-methoxy-6-polyprenyl-1,4-benzoquinol methylase: ubiE, DM194_19675.
Coproporphyrin III => Fe-coproporphyrin III. Fe-coproporphyrin III + 2 H+ <=> Coproporphyrin III + Fe2+ (R11329, EC 4.99.1.9). Catalysed by protoporphyrin/coproporphyrin ferrochelatase: hemH.
Glycine => 5-Aminolevulinate. Succinyl-CoA + Glycine <=> 5-Aminolevulinate + CoA + CO2 (R00830, EC 2.3.1.37). Catalysed by 5-aminolevulinate synthase: hemA (DM194_10395).
D-Glucose 1-phosphate => UDP-glucose. UTP + D-Glucose 1-phosphate <=> Diphosphate + UDP-glucose (R00289, EC 2.7.7.9). Catalysed by UTP--glucose-1-phosphate uridylyltransferase: galU (DM194_24020).
UDP-glucose => UDP-glucuronate. UDP-glucose + H2O + 2 NAD+ <=> UDP-glucuronate + 2 NADH + 2 H+ (R00286, EC 1.1.1.22). Catalysed by UDPglucose 6-dehydrogenase: DM194_24025.
Chorismate => 4-Amino-4-deoxychorismate. Chorismate + L-Glutamine <=> 4-Amino-4-deoxychorismate + L-Glutamate (R01716, EC 2.6.1.85). Catalysed by para-aminobenzoate synthetase component I: pabB (DM194_18125).
Phylloquinone => Phylloquinol. Phylloquinone + NADH + H+ <=> Phylloquinol + NAD+ (R03816, EC 1.6.5.2). Catalysed by NAD(P)H dehydrogenase (quinone): DM194_24950; NAD(P)H dehydrogenase (quinone): DM194_18245.
Heme => Heme O. Heme + H2O + trans,trans-Farnesyl diphosphate <=> Heme O + Diphosphate (R07411, EC 2.5.1.141). Catalysed by heme o synthase: DM194_05625.
Heme O => Heme A. Heme O + H2O + 2 Acceptor <=> Heme A + 2 Reduced acceptor (R07412, EC 1.17.99.9). Catalysed by heme a synthase: DM194_10305.
GTP => 7,8-Dihydroneopterin 3'-triphosphate. GTP + H2O <=> 7,8-Dihydroneopterin 3'-triphosphate + Formate (R00424, EC 3.5.4.16). Catalysed by GTP cyclohydrolase IA: folE (DM194_11970).
4-Methyl-5-(2-phosphooxyethyl)thiazole + 4-Amino-5-hydroxymethyl-2-methylpyrimidine diphosphate => Thiamin monophosphate. 4-Amino-5-hydroxymethyl-2-methylpyrimidine diphosphate + 4-Methyl-5-(2-phosphooxyethyl)thiazole <=> Diphosphate + Thiamin monophosphate (R03223, EC 2.5.1.3). Catalysed by thiamine-phosphate pyrophosphorylase: thiE, DM194_15905.
Menaquinone => Menaquinol. Menaquinone + H+ + NADH <=> Menaquinol + NAD+ (R02964, EC 1.6.5.2). Catalysed by NAD(P)H dehydrogenase (quinone): DM194_24950; NAD(P)H dehydrogenase (quinone): DM194_18245.
NAD+ => NADP+. ATP + NAD+ <=> ADP + NADP+ (R00104, EC 2.7.1.23). Catalysed by NAD+ kinase: DM194_02115.
Dihydrofolate <=> Folate. Dihydrofolate + NAD+ <=> Folate + NADH + H+ (R02235, EC 1.5.1.3). Catalysed by dihydrofolate reductase: DM194_11650.
Folate => Tetrahydrofolate. Tetrahydrofolate + 2 NAD+ <=> Folate + 2 NADH + 2 H+ (R00937, EC 1.5.1.3). Catalysed by dihydrofolate reductase: DM194_11650.
Tetrahydrofolate <=> THF-L-glutamate. ATP + Tetrahydrofolate + L-Glutamate <=> ADP + Orthophosphate + THF-L-glutamate (R00942, EC 6.3.2.17). Catalysed by dihydrofolate synthase / folylpolyglutamate synthase: DM194_11300.
Folate => Tetrahydrofolate. Tetrahydrofolate + 2 NADP+ <=> Folate + 2 NADPH + 2 H+ (R00940, EC 1.5.1.3). Catalysed by dihydrofolate reductase: DM194_11650.
Dihydrofolate <=> Folate. Dihydrofolate + NADP+ <=> Folate + NADPH + H+ (R02236, EC 1.5.1.3). Catalysed by dihydrofolate reductase: DM194_11650.
UDP-glucuronate <=> UDP-D-galacturonate (R01385, EC 5.1.3.6). Catalysed by UDP-glucuronate 4-epimerase: DM194_08305.
Thiamine => 5-(2-Hydroxyethyl)-4-methylthiazole + 4-Amino-5-hydroxymethyl-2-methylpyrimidine. Thiamine + H2O <=> 4-Amino-5-hydroxymethyl-2-methylpyrimidine + 5-(2-Hydroxyethyl)-4-methylthiazole + H+ (R02133, EC 3.5.99.2). Catalysed by thiaminase (transcriptional activator TenA): tenA (DM194_22440).
4-Amino-5-hydroxymethyl-2-methylpyrimidine => 4-Amino-2-methyl-5-(phosphooxymethyl)pyrimidine. ATP + 4-Amino-5-hydroxymethyl-2-methylpyrimidine <=> ADP + 4-Amino-2-methyl-5-(phosphooxymethyl)pyrimidine (R03471, EC 2.7.1.49). Catalysed by hydroxymethylpyrimidine/phosphomethylpyrimidine kinase: thiD.
Enzyme N6-(dihydrolipoyl)lysine <=> Enzyme N6-(lipoyl)lysine. Enzyme N6-(dihydrolipoyl)lysine + NAD+ <=> Enzyme N6-(lipoyl)lysine + NADH + H+ (R07618, EC 1.8.1.4). Catalysed by dihydrolipoyl dehydrogenase: lpdA (DM194_04700), DM194_09810.
Pyridoxal <=> Pyridoxal phosphate. ATP + Pyridoxal <=> ADP + Pyridoxal phosphate (R00174, EC 2.7.1.35). Catalysed by pyridoxine kinase: DM194_02660.
L-Methionine => S-Adenosyl-L-methionine. Orthophosphate + Diphosphate + S-Adenosyl-L-methionine <=> ATP + L-Methionine + H2O (R00177, EC 2.5.1.6). Catalysed by S-adenosylmethionine synthetase: DM194_11925.
Nicotinate => Nicotinate D-ribonucleotide. Nicotinate D-ribonucleotide + Diphosphate + ADP + Orthophosphate <=> Nicotinate + 5-Phospho-alpha-D-ribose 1-diphosphate + ATP + H2O + H+ (R01724, EC 6.3.4.21). Catalysed by nicotinate phosphoribosyltransferase: DM194_12680.
Cob(I)alamin => Cobamide coenzyme. ATP + Cob(I)alamin <=> Triphosphate + Cobamide coenzyme (R01492, EC 2.5.1.17). Catalysed by cob(I)alamin adenosyltransferase: DM194_24935; cob(I)alamin adenosyltransferase: cobO.
Pyridoxine <=> Pyridoxine phosphate. ATP + Pyridoxine <=> ADP + Pyridoxine phosphate (R01909, EC 2.7.1.35). Catalysed by pyridoxine kinase: DM194_02660.
3-(4-Hydroxyphenyl)pyruvate => Homogentisate. 3-(4-Hydroxyphenyl)pyruvate + Oxygen <=> Homogentisate + CO2 (R02521, EC 1.13.11.27). Catalysed by 4-hydroxyphenylpyruvate dioxygenase: hppD (DM194_22365).
5,6,7,8-Tetrahydromethanopterin => Tetrahydrosarcinapterin. ATP + 5,6,7,8-Tetrahydromethanopterin + L-Glutamate <=> ADP + Orthophosphate + Tetrahydrosarcinapterin (R09594, EC 6.3.2.33). Catalysed by tetrahydromethanopterin:alpha-L-glutamate ligase: DM194_17145.
L-Cysteine => [Enzyme]-S-sulfanylcysteine. [Enzyme]-cysteine + L-Cysteine <=> [Enzyme]-S-sulfanylcysteine + L-Alanine (R07460, EC 2.8.1.7). Catalysed by cysteine desulfurase: nifS (DM194_01960), DM194_07585, DM194_08505, DM194_18040.
Reduced FMN => Dimethylbenzimidazole. Reduced FMN + Oxygen <=> Dimethylbenzimidazole + D-Erythrose 4-phosphate + H2O (R09083, EC 1.13.11.79). Catalysed by 5,6-dimethylbenzimidazole synthase: bluB (DM194_24320).
7,8-Dihydrobiopterin => Tetrahydrobiopterin. Tetrahydrobiopterin + NADP+ <=> 7,8-Dihydrobiopterin + NADPH + H+ (R11765, EC 1.5.1.3). Catalysed by dihydrofolate reductase: DM194_11650.
THF-polyglutamate <=> THF-polyglutamate. ATP + THF-polyglutamate(n) + L-Glutamate <=> ADP + Orthophosphate + THF-polyglutamate(n+1) (R04241, EC 6.3.2.17). Catalysed by dihydrofolate synthase / folylpolyglutamate synthase: DM194_11300.

This pathway is Biosynthesis of cofactors - Azospirillum ramasamyi.
KEGG pathway azm01240

[Modules complete in this genome]
Adenine ribonucleotide biosynthesis, IMP => ADP,ATP (M00049)
Pyrimidine ribonucleotide biosynthesis, UMP => UDP/UTP,CDP/CTP (M00052)
NAD biosynthesis, aspartate => quinolinate => NAD (M00115)
Glutathione biosynthesis, glutamate => glutathione (M00118)
Coenzyme A biosynthesis, pantothenate => CoA (M00120)
Cobalamin biosynthesis, cobyrinate a,c-diamide => cobalamin (M00122)
Lipoic acid biosynthesis, plants and bacteria, octanoyl-ACP => dihydrolipoyl-E2/H (M00881)
Molybdenum cofactor biosynthesis, GTP => molybdenum cofactor (M00880)
